487521.10 (emmamglass/ProbioticsAndWomensHealth): Tryptophan metabolism
Organism: Mycobacterium intracellulare ATCC 13950
19 reactions and 52 genes.
The model file names no subsystems; reactions are grouped by the subsystem or pathway that their identifiers have in BiGG, VMH, KEGG or MetaCyc, so a group may be only a fragment of its pathway.
Gene identifiers with a prefix, such as mit:OCO_14740, appear to be sequence matches in KEGG and can belong to other species.

reaction | equation | compartment | EC | gene rule | PMID
2-Amino-3-carboxymuconate semialdehyde carboxy-lyase | 2-Amino-3-carboxymuconate semialdehyde + H+ => 2-Aminomuconate semialdehyde + CO2 | cytosol | 4.1.1.45 | mit:OCO_14740 or goc:CXX93_11310 or lim:L103DPR2_00956 or nre:BES08_20325 or mcht:MCHIJ_22530 or mih:BJP65_09785 or sld:T261_7860 or cee:CENDO_03475 or rxy:Rxyl_2240 or sle:sle_17510 | -
2-Aminomuconate semialdehyde:NAD+ 6-oxidoreductase | 2-Aminomuconate semialdehyde + H2O + NAD <=> NADH + 2 H+ + o-Aminomuconate | cytosol | 1.2.1.32 | mit:OCO_14810 | -
2-Aminomuconate Aminohydrolase | o-Aminomuconate + H2O => NH3 + 4-Oxalocrotonate | cytosol | 3.5.99.5 | sufl:FIL70_14010 | -
Indole Acetamide Hydrolase | Indole-3-acetamide + H2O => NH3 + Indoleacetate | cytosol | 3.5.1.4 | mia:OCU_35820 or lagg:B0E33_10030 or mia:OCU_15590 or mit:OCO_20160 or mia:OCU_05890 | -
Indole-3-acetaldehyde:NAD+ oxidoreductase | Indoleacetaldehyde + H2O + NAD <=> Indoleacetate + NADH + 2 H+ | cytosol | 1.2.1.3 | mia:OCU_33900 or mia:OCU_08010 or mit:OCO_50310 or mit:OCO_12500 or mia:OCU_41230 or mia:OCU_48610 or mit:OCO_14280 or mit:OCO_49740 or mia:OCU_17300 or mft:XA26_02710 or mit:OCO_13440 or mia:OCU_11780 or mit:OCO_06050 or mit:OCO_19020 or rop:ROP_pROB01-04030 or psea:WY02_17810 or bxe:Bxe_A0172 or mia:OCU_13130 or mchi:AN480_05245 | -
3-Indoleacetonitrile aminohydrolase | 2 H2O + 3-Indoleacetonitrile <=> NH3 + Indoleacetate | cytosol | 3.5.5.1 | mmm:W7S_20220 | -
Indole-3-acetamide hydro-lyase | Indole-3-acetamide <=> 3-Indoleacetonitrile + H2O | cytosol | 4.2.1.84 | halu:HUG12_07665 or shy:SHJG_0832 | -
Tryptamine:Oxygen Oxidoreductase(Deaminating) | Tryptamine + H2O + O2 => NH3 + H2O2 + Indoleacetaldehyde | cytosol | 1.4.3.22, 1.4.3.4, 1.4.3.6 | mit:OCO_11610 or mit:OCO_39080 | -
Indolepyruvate Decarboxylase | Indolepyruvate + H+ <=> CO2 + Indoleacetaldehyde | cytosol | 4.1.1.43, 4.1.1.74 | ngv:CDO52_11105 | -
Serotonin Oxidase | Serotonin + H2O + O2 => NH3 + H2O2 + 5-Hydroxyindoleacetaldehyde | cytosol | 1.4.3.4 | mit:OCO_11610 or mit:OCO_39080 | -
5-Hydroxyindoleacetaldehyde:NAD+ oxidoreductase | 5-Hydroxyindoleacetaldehyde + H2O + NAD <=> 5-Hydroxyindoleacetate + NADH + 2 H+ | cytosol | 1.2.1.3 | mia:OCU_33900 or mia:OCU_08010 or mit:OCO_50310 or mit:OCO_12500 or mia:OCU_41230 or mia:OCU_48610 or mit:OCO_14280 or mit:OCO_49740 or mia:OCU_17300 or mft:XA26_02710 or mit:OCO_13440 or mia:OCU_11780 or mit:OCO_06050 or mit:OCO_19020 or rop:ROP_pROB01-04030 or psea:WY02_17810 or bxe:Bxe_A0172 or mia:OCU_13130 or mchi:AN480_05245 | -
3-Hydroxykynurenamine:Oxygen Oxidoreductase(Deaminating)(Flavin-Containing) | 3-Hydroxykynurenamine + O2 => Quinoline-4,8-diol + NH3 + H2O2 | cytosol | 1.4.3.4 | mit:OCO_11610 or mit:OCO_39080 | -
5-Hydroxykynurenamine:Oxygen Oxidoreductase(Deaminating)(Flavin-Containing) | 5-Hydroxykynurenamine + O2 => Quinoline-4,6-diol + NH3 + H2O2 | cytosol | 1.4.3.4 | mit:OCO_11610 or mit:OCO_39080 | -
Hydorogen-peroxide:hydrogen-peroxide oxidoreductase | 2 3-Hydroxyanthranilate + 4 O2 => 2 O2- + Cinnavalininate + 2 H2O2 + 2 H+ | cytosol | 1.11.1.21, 1.11.1.6 | mit:OCO_39140 or rsa:RSal33209_0845 or mit:OCO_25800 or scya:EJ357_38980 or mia:OCU_33500 | -
Arylformamidase | N-Formylkynurenine + H2O <=> Formate + H+ + L-Kynurenine | cytosol | 3.5.1.9 | axo:NH44784_059091 or acry:AC20117_21255 or boj:CBF45_12455 | -
Aryl-formylamine amidohydrolase | 5-Hydroxy-N-formylkynurenine + H2O <=> 5-Hydroxykynurenine + Formate + H+ | cytosol | 3.5.1.9 | axo:NH44784_059091 or acry:AC20117_21255 or boj:CBF45_12455 | -
N-Formylanthranilate amidohydrolase | Formylanthranilate + H2O <=> Formate + H+ + Anthranilate | cytosol | 3.5.1.9 | axo:NH44784_059091 or acry:AC20117_21255 or boj:CBF45_12455 | -
L-Kynurenine,NADPH:oxygen oxidoreductase (3-hydroxylating) | L-Kynurenine + NADPH + O2 + H+ => 3-Hydroxy-L-kynurenine + H2O + NADP | cytosol | 1.14.13.9 | saq:Sare_4893 | -
2-Oxoadipate Dehydrogenase Complex | NAD + CoA + 2-Oxoadipate <=> NADH + CO2 + Glutaryl-CoA | cytosol | 1.2.4.2, 1.8.1.4, 2.3.1.61 | bsd:BLASA_3982 | -